Dimethyl Sulfoxide Electron Transfer (SMP0462243)

Organism: Methylobacterium radiotolerans JCM 2831
Category: Metabolite Pathway / Metabolic
Propagated by homology from SMP0001906

Description
The pathway can start in various spots. First step in this case starts with NADH interacting with a menaquinone oxidoreductase resulting in the release of a NADH and a hydrogen Ion, at the same time in the inner membrane a menaquinone interacts with 2 electrons and 2 hydrogen ions thus releasing a menaquinol. This allows for 4 hydrogen ions to be transferred from the cytosol to the periplasmic space. The menaquinol then interacts with a dimethyl sulfoxide reductase resulting in the release of 2 hydrogen ion and 2 electrons. At the same time dimethyl sulfoxide and 2 hydrogen ions interact with the enzyme resulting in the release of a dimethyl sulfide and a water molecule, this reaction happening in the periplasmic space. The second set of reactions starts with a hydrogen interacting with a menaquinone oxidoreductase resulting in the release of two electrons being released into the inner membrane which then react with with 2 hydrogen ion and a menaquinone to produce a menaquinol. This menaquinol then reacts with a trimethylamine N-oxide reductase following the same steps as mentioned before. The third set of reactions starts with with formate interacting with a formate dehydrogenase-O resulting in a release of carbon dioxide and a hydrogen ion, this releases 2 electrons that interact with a menaquinone and two hydrogen ions. This releases a menaquinol which then reacts with a trimethylamine N-oxide reductase following the same steps as mentioned before